Pathway: Chlorocyclohexane and chlorobenzene degradation - Shigella flexneri 2002017 (serotype Fxv)
KEGG pathway sfe00361
Organism: Shigella flexneri 2002017 (serotype Fxv) (Prokaryotes > Bacteria > Enterobacteria > Shigella)
Derived from the reference map by orthology, which does not show that the pathway is active here.
Class: Metabolism > Xenobiotics biodegradation and metabolism

## Reactions
* 2,5-Dichloro-carboxymethylenebut-2-en-4-olide => 2,5-Dichloro-4-oxohex-2-enedioate. 2,5-Dichloro-carboxymethylenebut-2-en-4-olide + H2O <=> 2,5-Dichloro-4-oxohex-2-enedioate (R06835, EC 3.1.1.45). Catalysed by carboxymethylenebutenolidase: ysgA (SFxv_4260).
* cis-2-Chloro-4-carboxymethylenebut-2-en-1,4-olide => 2-Chloromaleylacetate. cis-2-Chloro-4-carboxymethylenebut-2-en-1,4-olide + H2O <=> 2-Chloromaleylacetate (R05511, EC 3.1.1.45). Catalysed by carboxymethylenebutenolidase: ysgA.
* trans-4-Carboxymethylenebut-2-en-4-olide => 2-Maleylacetate. trans-4-Carboxymethylenebut-2-en-4-olide + H2O <=> 2-Maleylacetate (R06838, EC 3.1.1.45). Catalysed by carboxymethylenebutenolidase: ysgA.
* cis-4-Carboxymethylenebut-2-en-4-olide => 2-Maleylacetate. cis-4-Carboxymethylenebut-2-en-4-olide + H2O <=> 2-Maleylacetate (R03893, EC 3.1.1.45). Catalysed by carboxymethylenebutenolidase: ysgA.
* Protoanemonin => cis-Acetylacrylate. Protoanemonin + H2O <=> cis-Acetylacrylate (R05510, EC 3.1.1.45). Catalysed by carboxymethylenebutenolidase: ysgA.
* 2,3,5-Trichlorodienelactone => 2,3,5-Trichloromaleylacetate. 2,3,5-Trichlorodienelactone + H2O <=> 2,3,5-Trichloromaleylacetate (R09136, EC 3.1.1.45). Catalysed by carboxymethylenebutenolidase: ysgA.
